One subsystem of Lactobacillus plantarum strain UBA4900 (Tjmoutinho/Lactobacillus), a genome-scale metabolic model of Lactiplantibacillus plantarum: 8 reactions and 14 genes.
The model file names no subsystems; reactions are grouped by the subsystem or pathway that their identifiers have in BiGG, VMH, KEGG or MetaCyc, so a group may be only a fragment of its pathway.

reaction | equation | compartment | EC | gene rule | PMID
(S)-2-Methyl-3-oxopropanoyl-CoA:pyruvate carboxyltransferase | Pyruvate + D-methylmalonyl-CoA <=> Oxaloacetate + Propionyl-CoA | cytosol | 2.1.3.1 | 1590_._592_._peg_._2212 | -
Malonyl-CoA:pyruvate carboxytransferase | Pyruvate + Malonyl-CoA <=> Acetyl-CoA + Oxaloacetate | cytosol | 2.1.3.1 | 1590_._592_._peg_._2212 | -
propanoyl-CoA:formate C-propanoyltransferase | CoA + 2-Oxobutyrate <=> Formate + Propionyl-CoA | cytosol | 2.3.1.-, 2.3.1.54 | 1590_._592_._peg_._1954 | -
propanoyl-CoA:phosphate propanoyltransferase | Phosphate + Propionyl-CoA <=> CoA + Propionyl phosphate | cytosol | 2.3.1.-, 2.3.1.222, 2.3.1.8 | 1590_._592_._peg_._1835 | -
ATP:propanoate phosphotransferase | ATP + Propionate <=> ADP + Propionyl phosphate | cytosol | 2.7.2.1, 2.7.2.15 | 1590_._592_._peg_._1524 or 1590_._592_._peg_._1871 or 1590_._592_._peg_._3074 | -
3-oxopropanoate:NADP+ oxidoreductase (CoA-malonylating) | NADP + CoA + 3-Oxopropanoate <=> NADPH + H+ + Malonyl-CoA | cytosol | 1.2.1.-, 1.2.1.18, 1.2.1.75 | 1590_._592_._peg_._1459 or 1590_._592_._peg_._1460 | -
Propane-1,3-diol:NAD+ 1-oxidoreductase | NADH + H+ + Propanal <=> NAD + Optal | cytosol | 1.1.1.1, 1.1.1.202 | 1590_._592_._peg_._1648 | -
2-Hydroxybutyrate:NAD+ oxidoreductase | NAD + 2-Hydroxybutyrate <=> NADH + H+ + 2-Oxobutyrate | cytosol | 1.1.1.27 | 1590_._592_._peg_._1742 or 1590_._592_._peg_._1846 or 1590_._592_._peg_._1948 or 1590_._592_._peg_._2088 or 1590_._592_._peg_._570 | -

Subsystem: Propanoate metabolism